# Protein processing in endoplasmic reticulum - Shewanella sp. H8
KEGG pathway sheh04141
Organism: Shewanella sp. H8 (Prokaryotes > Bacteria > other Gammaproteobacteria > Shewanella)
The steps and any description are KEGG's general ones. This genome's genes are matched to them by orthology.
Class: Genetic Information Processing > Folding, sorting and degradation

The endoplasmic reticulum (ER) is a subcellular organelle where proteins are folded with the help of lumenal chaperones. Newly synthesized peptides enter the ER via the sec61 pore and are glycosylated. Correctly folded proteins are packaged into transport vesicles that shuttle them to the Golgi complex. Misfolded proteins are retained within the ER lumen in complex with molecular chaperones. Proteins that are terminally misfolded bind to BiP and are directed toward degradation through the proteasome in a process called ER-associated degradation (ERAD). Accumulation of misfolded proteins in the ER causes ER stress and activates a signaling pathway called the unfolded protein response (UPR). In certain severe situations, however, the protective mechanisms activated by the UPR are not sufficient to restore normal ER function and cells die by apoptosis.

Genes:
- htpG (ABIS04_07460): (GenBank) molecular chaperone HtpG [K04079]
- ABIS04_08700: Hsp20/alpha crystallin family protein [K13993]
